A KEGG organism pathway
Organism: Klebsiella michiganensis M1 (Prokaryotes > Bacteria > Enterobacteria > Klebsiella)
Genes are placed on KEGG's reference pathway by orthology. The organism may not use every step.

## Reaction sequence 1
1. Nitrate <=> Nitrite. Nitrite + Acceptor + H2O <=> Nitrate + Reduced acceptor (R00798, EC 1.7.99.-). Catalysed by nitrate reductase / nitrite oxidoreductase, alpha subunit: narZ (HR38_21390); nitrate reductase / nitrite oxidoreductase, beta subunit: narH (HR38_21385), narH (HR38_18320); assimilatory nitrate reductase catalytic subunit: HR38_21415; nitrate reductase gamma subunit: narI (HR38_21375), narI (HR38_18310).
2. Nitrite => Ammonia. Ammonia + 3 NAD+ + 2 H2O <=> Nitrite + 3 NADH + 3 H+ (R00787, EC 1.7.1.15, 1.7.1.4). Catalysed by nitrite reductase [NAD(P)H]: HR38_21420; nitrite reductase (NADH) large subunit: HR38_03130; nitrite reductase (NADH) small subunit: nirD (HR38_03135). Alternatively: Ammonia + 3 NADP+ + 2 H2O <=> Nitrite + 3 NADPH + 3 H+ (R00789, EC 1.7.1.4). Catalysed by nitrite reductase [NAD(P)H]: HR38_21420.

## Further reactions
  Nitrogen => Ammonia. 16 ATP + Nitrogen + 8 Reduced ferredoxin + 8 H+ + 16 H2O <=> 16 Orthophosphate + 16 ADP + 8 Oxidized ferredoxin + 2 Ammonia + Hydrogen (R05185, EC 1.18.6.1). Catalysed by nitrogenase molybdenum-iron protein alpha chain: HR38_23010; nitrogenase iron protein NifH: nifH (HR38_23005); nitrogenase molybdenum-iron protein beta chain: HR38_23015.
  Nitrate => Nitrite. Nitrate + Hydroquinone <=> Nitrite + Quinone + H2O (R09497, EC 1.7.5.1). Catalysed by nitrate reductase / nitrite oxidoreductase, alpha subunit: narZ; nitrate reductase / nitrite oxidoreductase, beta subunit: narH; nitrate reductase gamma subunit: narI.
  Carbamoyl phosphate => Carbamate. ATP + Carbamate <=> ADP + Carbamoyl phosphate (R01395, EC 2.7.2.2). Catalysed by carbamate kinase: HR38_21580.
  Ammonia => L-Glutamine. ATP + L-Glutamate + Ammonia <=> ADP + Orthophosphate + L-Glutamine (R00253, EC 6.3.1.2). Catalysed by glutamine synthetase: glnA (HR38_05400).
  L-Glutamate <=> Ammonia. L-Glutamate + NAD+ + H2O <=> 2-Oxoglutarate + Ammonia + NADH + H+ (R00243, EC 1.4.1.3). Catalysed by glutamate dehydrogenase (NAD(P)+): HR38_16955, HR38_17855.
  L-Glutamate <=> Ammonia. L-Glutamate + NADP+ + H2O <=> 2-Oxoglutarate + Ammonia + NADPH + H+ (R00248, EC 1.4.1.13, 1.4.1.3, 1.4.1.4). Catalysed by glutamate dehydrogenase (NAD(P)+): HR38_16955, HR38_17855; glutamate dehydrogenase (NADP+): HR38_16375; glutamate synthase (NADPH) large chain: gltB (HR38_02415); glutamate synthase (NADPH) small chain: HR38_02420.
  L-Glutamine => L-Glutamate. 2 L-Glutamate + NADP+ <=> L-Glutamine + 2-Oxoglutarate + NADPH + H+ (R00114, EC 1.4.1.13). Catalysed by glutamate synthase (NADPH) large chain: gltB; glutamate synthase (NADPH) small chain: HR38_02420.
  CO2 => HCO3-. HCO3- + H+ <=> CO2 + H2O (R10092, EC 4.2.1.1). Catalysed by carbonic anhydrase: HR38_20565, HR38_09875; carbonic anhydrase: HR38_02680.
  Hydroxylamine => Ammonia. Ammonia + NAD+ + H2O <=> Hydroxylamine + NADH + H+ (R00143, EC 1.7.99.1). Catalysed by hydroxylamine reductase: HR38_14345.
  2-Nitropropane => Nitrite. Ethylnitronate + Oxygen + Reduced FMN <=> Acetaldehyde + Nitrite + FMN + H2O (R00025, EC 1.13.12.16). Catalysed by nitronate monooxygenase: HR38_19445.

## Other genes on the map
  HR38_21395: nitrate/nitrite transporter NarK [K02575]
  HR38_18330: nitrate/nitrite transporter NarK [K02575]
  HR38_21435: NrtA [K15576]
  HR38_21430: nitrate ABC transporter permease [K15577]
  HR38_21425: nitrate ABC transporter ATP-binding protein [K15578; EC 7.3.2.4]

The pathway described above: Nitrogen metabolism - Klebsiella michiganensis M1
KEGG pathway kom00910
Class: Metabolism > Energy metabolism

The biological process of the nitrogen cycle is a complex interplay among different microorganisms catalyzing different reactions, where nitrogen is found in various oxidation states ranging from +5 in nitrate to -3 in ammonia. The core nitrogen cycle involves four reduction pathways and two oxidation pathways. Nitrogen fixation is the process of reducing atmospheric molecular nitrogen to ammonia, a biologically useful reduced form incorporated into amino acids and other vital compounds. The ability of fixing atmospheric nitrogen by the nitrogenase enzyme complex is present in restricted prokaryotes (diazotrophs). The other reduction pathways are assimilatory nitrate reduction and dissimilatory nitrate reduction both for conversion to ammonia, and denitrification. Denitrification is a respiration in which nitrate or nitrite is reduced as a terminal electron acceptor under low oxygen or anoxic conditions, producing gaseous nitrogen compounds (N2, NO and N2O) to the atmosphere. The two oxidation pathways are nitrification and anaerobic ammonium oxidation (anammox). Nitrification is the oxidation of ammonia (NH3) with oxygen into nitrite followed by the oxidation of nitrite into nitrate. The first step is performed by ammonia-oxidizing microorganisms (e.g., Nitrosomonas and Nitrosococcus) and the second step by nitrite-oxidizing microorganisms (e.g., Nitrobacter). Anammox is a biochemical process of oxidizing ammonium (NH4+) into dinitrogen gas (N2) using nitrite as an electron acceptor. It occurs in the anammoxosome, a membrane bound compartment inside the cytoplasm, of anammox bacteria (e.g., Planctomycetes).

## Modules complete in this genome
  Assimilatory nitrate reduction, nitrate => ammonia (M00531)
  Dissimilatory nitrate reduction, nitrate => ammonia (M00530)
  Nitrogen fixation, nitrogen => ammonia (M00175)
